One subsystem of Ruminococcus_bromii (ChildrenGutMicrobialGEMs), a genome-scale metabolic model of Ruminococcus bromii: 11 reactions.

1. L-Homoserine:NADP+ oxidoreductase, EC 1.1.1.3
   NADP + L-Homoserine ⇌ H+ + NADPH + L-Aspartate4-semialdehyde  (cyrosol)

2. L-Homoserine:NAD+ oxidoreductase, EC 1.1.1.3
   L-Homoserine + NAD ⇌ H+ + L-Aspartate4-semialdehyde + NADH  (cyrosol)

3. 3-Phospho-D-glycerate:NAD+ 2-oxidoreductase, EC 1.1.1.95
   NAD + 3-Phosphoglycerate ⇌ H+ + NADH + 3-Phosphonooxypyruvate  (cyrosol)

4. 3-Phosphoserine:2-oxoglutarate aminotransferase, EC 2.6.1.52
   2-Oxoglutarate + phosphoserine ⇌ L-Glutamate + 3-Phosphonooxypyruvate  (cyrosol)

5. O-Phospho-L-homoserine phospho-lyase (adding water), EC 4.2.3.1
   H2O + O-Phospho-L-homoserine → H+ + L-Threonine + Phosphate  (cyrosol)

6. L-threonine ammonia-lyase, EC 4.3.1.19
   L-Threonine → NH3 + 2-Oxobutyrate  (cyrosol)

7. 5,10-Methylenetetrahydrofolate:glycine hydroxymethyltransferase, EC 2.1.2.1
   H2O + Glycine + 5-10-Methylenetetrahydrofolate ⇌ Tetrahydrofolate + L-Serine  (cyrosol)

8. L-Serine hydro-lyase (adding indoleglycerol-phosphate), EC 4.2.1.20
   Indoleglycerol phosphate + L-Serine ⇌ H2O + Glyceraldehyde3-phosphate + L-Tryptophan  (cyrosol)

9. ATP:L-aspartate 4-phosphotransferase, EC 2.7.2.4
   H+ + ATP + L-Aspartate ⇌ ADP + 4-Phospho-L-aspartate  (cyrosol)

10. L-Aspartate-4-semialdehyde:NADP+ oxidoreductase (phosphorylating), EC 1.2.1.11
   NADPH + 4-Phospho-L-aspartate → NADP + Phosphate + L-Aspartate4-semialdehyde  (cyrosol)

11. L-O-Phosphoserine phosphohydrolase, EC 3.1.3.3
   H2O + phosphoserine → H+ + Phosphate + L-Serine  (cyrosol)

Subsystem: Glycine, serine and threonine metabolism